One subsystem of SRR9274793.asm1 (Gibbons-Lab/2021_microbiome_course_data), a genome-scale metabolic model of an organism or community that the file does not name: 28 reactions and 32 genes.
The model file names no subsystems; reactions are grouped by the subsystem or pathway that their identifiers have in BiGG, VMH, KEGG or MetaCyc, so a group may be only a fragment of its pathway.

- L-Aspartate + GTP + IMP -> N6-(1,2-Dicarboxyethyl)-AMP + GDP + 2 H+ + Phosphate in the cytosol. Adenylosuccinate synthase (EC 6.3.4.4), encoded by k141_130_58. Rhea 15753, 15754; KEGG R01135; MetaNetX MNXR95495.
- N6-(1,2-Dicarboxyethyl)-AMP <-> AMP + Fumarate in the cytosol. Adenylsuccinate lyase (EC 4.3.2.2), encoded by k141_149_17 or k141_60_30. Rhea 16853, 16854; KEGG R01083; MetaNetX MNXR95493.
- (S)-2-[5-Amino-1-(5-phospho-D-ribosyl)imidazole-4-carboxamido]succinate <-> 5-Amino-1-(5-Phospho-D-ribosyl)imidazole-4-carboxamide + Fumarate in the cytosol. Adenylosuccinate lyase (EC 4.3.2.2), encoded by k141_149_17 or k141_60_30. Rhea 23920, 23921; KEGG R04559; MetaNetX MNXR108966.
- 10-Formyltetrahydrofolate + 5-Amino-1-(5-Phospho-D-ribosyl)imidazole-4-carboxamide <-> 5-Formamido-1-(5-phospho-D-ribosyl)imidazole-4-carboxamide + 5,6,7,8-Tetrahydrofolate in the cytosol. Phosphoribosylaminoimidazolecarboxamide formyltransferase (EC 2.1.2.3), encoded by k141_185_4. Rhea 22192, 22193; KEGG R04560; MetaNetX MNXR95639.
- H2O + IMP <-> 5-Formamido-1-(5-phospho-D-ribosyl)imidazole-4-carboxamide in the cytosol. IMP cyclohydrolase (EC 2.1.2.3, 3.5.4.10), encoded by k141_185_4. Rhea 18445, 18446; KEGG R01127; MetaNetX MNXR100783.
- 10-Formyltetrahydrofolate + N1-(5-Phospho-D-ribosyl)glycinamide <-> N2-Formyl-N1-(5-phospho-D-ribosyl)glycinamide + H+ + 5,6,7,8-Tetrahydrofolate in the cytosol. Phosphoribosylglycinamide formyltransferase (EC 2.1.2.2), encoded by k141_90_21 or k141_90_40. Rhea 15053, 15054; KEGG R04325; MetaNetX MNXR99623.
- ATP + N2-Formyl-N1-(5-phospho-D-ribosyl)glycinamide + L-Glutamine + H2O -> ADP + 2-(Formamido)-N1-(5-phospho-D-ribosyl)acetamidine + L-Glutamate + 2 H+ + Phosphate in the cytosol. Phosphoribosylformylglycinamidine synthase (EC 6.3.5.3), encoded by k141_90_23. Rhea 17129, 17130; MetaNetX MNXR138721.
- ATP + 2-(Formamido)-N1-(5-phospho-D-ribosyl)acetamidine -> ADP + 5-amino-1-(5-phospho-D-ribosyl)imidazole + H+ + Phosphate in the cytosol. Phosphoribosylaminoimidazole synthase (EC 6.3.3.1), encoded by k141_90_39 or k141_90_40. Rhea 23032, 23033; MetaNetX MNXR138720.
- 5-amino-1-(5-phospho-D-ribosyl)imidazole + ATP + Bicarbonate -> 5-phosphoribosyl-5-carboxyaminoimidazole + ADP + H+ + Phosphate in the cytosol. Phosphoribosylaminoimidazole carboxylase (EC 6.3.4.18), encoded by k141_90_46 or k141_90_47. Rhea 19317, 19318; MetaNetX MNXR95644.
- 5-amino-1-(5-phospho-D-ribosyl)imidazole-4-carboxylate <-> 5-phosphoribosyl-5-carboxyaminoimidazole in the cytosol. Phosphoribosylaminoimidazole carboxylase (mutase rxn) (EC 5.4.99.18), encoded by k141_90_47. Rhea 13193, 13194; KEGG R07405; MetaNetX MNXR95645.
- (S)-Dihydroorotate + Fumarate -> Orotate + Succinate in the cytosol. Fumarate dependent DHORD (EC 1.3.98.1), encoded by k141_58_49. Rhea 30059, 30060; KEGG R01867; MetaNetX MNXR97425.
- Orotidine 5'-phosphate + Diphosphate <-> Orotate + 5-Phospho-alpha-D-ribose 1-diphosphate in the cytosol. Orotate phosphoribosyltransferase (EC 2.4.2.10), encoded by k141_185_8 or k141_201_11. Rhea 10380, 10381; KEGG R01870; MetaNetX MNXR102231.
- L-Glutamine + H2O + 5-Phospho-alpha-D-ribose 1-diphosphate -> L-Glutamate + Diphosphate + 5-Phospho-beta-D-ribosylamine in the cytosol. Glutamine phosphoribosyldiphosphate amidotransferase (EC 2.4.2.14), encoded by k141_90_38. Rhea 14905, 14906; KEGG R01072; MetaNetX MNXR100287.
- ATP + Glycine + 5-Phospho-beta-D-ribosylamine <-> ADP + N1-(5-Phospho-D-ribosyl)glycinamide + H+ + Phosphate in the cytosol. Phosphoribosylglycinamide synthase (EC 6.3.4.13), encoded by k141_90_40. KEGG R04144; MetaNetX MNXR103139.
- ATP + Formate + N1-(5-Phospho-D-ribosyl)glycinamide -> ADP + N2-Formyl-N1-(5-phospho-D-ribosyl)glycinamide + H+ + Phosphate in the cytosol. GAR transformylase-T (EC 2.1.2.-), encoded by k141_90_21. Rhea 24829, 24830; KEGG R06974; MetaNetX MNXR100042.
- L-Aspartate + Carbamoyl phosphate -> N-Carbamoyl-L-aspartate + H+ + Phosphate in the cytosol. Aspartate carbamoyltransferase (EC 2.1.3.2), encoded by k141_104_27 or k141_201_5 or (k141_201_5 and k141_201_6). Rhea 20013, 20014; KEGG R01397; MetaNetX MNXR96080.
- (S)-Dihydroorotate + H2O <-> N-Carbamoyl-L-aspartate + H+ in the cytosol. Dihydroorotase (EC 3.5.2.3), encoded by k141_201_5 or k141_201_7. Rhea 24296, 24297; KEGG R01993; MetaNetX MNXR97428.
- ATP + L-Glutamine + H2O + UTP -> ADP + CTP + L-Glutamate + 2 H+ + Phosphate in the cytosol. CTP synthase (glutamine) (EC 6.3.4.2), encoded by k141_144_30. Rhea 26426, 26427; KEGG R00573; MetaNetX MNXR96945.
- (S)-Dihydroorotate + Ubiquinone-8 -> Orotate + Ubiquinol-8 in the cytosol. Dihydoorotic acid dehydrogenase (quinone8), encoded by k141_201_10 or k141_58_49. Rhea 28687, 28688; MetaNetX MNXR97418.
- (S)-Dihydroorotate + Menaquinone 8 -> Menaquinol 8 + Orotate in the cytosol. Dihydroorotic acid (menaquinone-8), encoded by k141_201_10 or k141_58_49 or (k141_201_10 and k141_201_9). Rhea 29199, 29200; MetaNetX MNXR97421.
- (S)-Dihydroorotate + O2 -> Hydrogen peroxide + Orotate in the cytosol. Dihydoorotic acid dehydrogenase  irreversible (EC 1.3.99.11), encoded by k141_201_10 and k141_201_9. Rhea 15441, 15442; MetaNetX MNXR97426.
- H2O + IMP + NAD+ -> H+ + NADH + Xanthosine 5'-phosphate in the cytosol. IMP dehydrogenase (EC 1.1.1.205), encoded by k141_156_22 or k141_61_22 or (k141_156_22 and k141_61_22). Rhea 11708, 11709; KEGG R01130; MetaNetX MNXR100830.
- ATP + Ammonium + Xanthosine 5'-phosphate -> AMP + GMP + 2 H+ + Diphosphate in the cytosol. GMP synthase (EC 6.3.5.2), encoded by k141_206_6 or k141_98_182. Rhea 18301, 18302; KEGG R01230; MetaNetX MNXR100383.
- DATP + GMP <-> DADP + GDP in the cytosol. Guanylate kinase  GMPdATP (EC 2.7.4.8), encoded by k141_104_29. MetaNetX MNXR100145.
- ATP + L-Glutamine + H2O + Xanthosine 5'-phosphate -> AMP + L-Glutamate + GMP + 2 H+ + Diphosphate in the cytosol. GMP synthase (EC 6.3.5.2), encoded by k141_206_6 or k141_98_182. Rhea 11680, 11681; KEGG R01231; MetaNetX MNXR100384.
- H+ + Orotidine 5'-phosphate -> CO2 + UMP in the cytosol. Orotidine-5'-phosphate decarboxylase (EC 4.1.1.23), encoded by k141_201_11 or k141_201_8. Rhea 11596, 11597; KEGG R00965; MetaNetX MNXR102190.
- 5-amino-1-(5-phospho-D-ribosyl)imidazole-4-carboxylate + L-Aspartate + ATP -> (S)-2-[5-Amino-1-(5-phospho-D-ribosyl)imidazole-4-carboxamido]succinate + ADP + H+ + Phosphate in the cytosol. Phosphoribosylaminoimidazolesuccinocarboxamide synthase (EC 6.3.2.6), encoded by k141_90_22. Rhea 22628, 22629; KEGG R04591; MetaNetX MNXR108987.
- Alpha-D-Ribose 5-phosphate + Uracil <-> H2O + Pseudouridine 5 phosphate in the cytosol. YUMP synthetase, encoded by k141_151_84 or k141_154_6 or k141_58_91 or (k141_101_7 and k141_154_6). MetaNetX MNXR103310.

Subsystem: Purine and Pyrimidine Biosynthesis